yHMPu5000034710_Kluyveromyces_dobzhanskii (Yeast-Species-GEMs, models): Exchange and demand reactions
Organism: The Consensus Genome-Scale Metabolic Model of Yeast
246 reactions.

Boundary reactions, extracellular, leaves the system: (1->3)-beta-D-glucan; (R)-carnitine; (R)-lactate; (R)-mevalonate; (R)-pantothenate; (R,R)-2,3-butanediol; (S)-3-methyl-2-oxopentanoate; (S)-lactate; (S)-malate; 1-(sn-glycero-3-phospho)-1D-myo-inositol; 1-acylglycerophosphocholine; 2'-deoxyadenosine; 2'-deoxyguanosine; 2'-deoxyinosine; 2'-deoxyuridine; 2-isopropylmalate; 2-methylbutanal; 2-methylbutanol; 2-methylbutyl acetate; 2-oxoglutarate; 2-phenylethanol; 3-methylbutanal; 4-aminobenzoate; 5-aminolevulinate; 5-formyltetrahydrofolic acid; 7,8-diaminononanoate; 8-amino-7-oxononanoate; 9H-xanthine; acetaldehyde; acetate; adenine; adenosine 3',5'-bismonophosphate; adenosine; allantoate; allantoin; trehalose; alpha-D-glucosamine 6-phosphate; biotin; carbon dioxide; choline; citrate; cytidine; cytosine; D-arabinose; D-fructose; D-galactose; D-galacturonate; D-glucitol; D-mannose; D-ribose; D-xylose; decanoate; deoxycytidine; dTTP; episterol; ergosterol; ethanol; ethanolamine; ethyl acetate; fecosterol; FMN; folate; formate; fumarate; gamma-aminobutyrate; glutathione disulfide; glutathione; glycerol; L-glycine; glycolaldehyde; glyoxylate; guanine; guanosine; hexadecanal; hypoxanthine; indol-3-ylacetaldehyde; inosine; isoamyl acetate; isoamylol; isobutanol; isobutyl acetate; isobutyraldehyde; L-alanine; L-arabinitol; L-arabinose; L-arginine; L-asparagine; L-aspartate; L-cysteine; L-glucitol; L-glutamate; L-glutamine; L-histidine; L-homoserine; L-isoleucine; L-leucine; L-lysine; L-methionine; L-phenylalanine; L-proline; L-serine; L-sorbose; L-threonine; L-tryptophan; L-tyrosine; L-valine; lanosterol; laurate; maltose; myo-inositol; N,N'-diformyldityrosine; nicotinate; NMN; octanoate; ornithine; oxaloacetate; palmitate; palmitoleate; pectin; phenethyl acetate; phenylacetaldehyde; putrescine; pyridoxine; pyruvate; riboflavin; S-adenosyl-L-methionine; S-methyl-L-methionine; sn-glycero-3-phosphocholine; spermidine; spermine; stearate; succinate; sucrose; sulphite; taurine; TDP; thiamine; TMP; thymidine; tryptophol; uracil; urea; uridine; xanthosine; xylitol; zymosterol; 14-demethyllanosterol; ergosta-5,7,22,24(28)-tetraen-3beta-ol; butyrate; hexanoate.

Boundary reactions, extracellular, leaves the system: oleate; myristate; raffinose; melibiose; cysteamine; methanol; Ala-Gly; 3-oxalomalate(3-); 6-O-alpha-D-glucopyranosyl-D-fructofuranose; 5-dehydro-D-gluconate; D-tagatose; turanose; D-glucose 6-phosphate; alpha-maltotriose; D-glucose 1-phosphate; methyl alpha-D-glucopyranoside; D-Glucosamine; glycerone; Ala-Gln; Ala-Leu; Gly-Gln; Ala-His; Gly-Asn; Ala-Glu; Gly-Met; Ala-Asp; Gly-Glu; Ala-Thr; Met-Ala; L-citrulline; 2-aminobutanoate; choline phosphate; glycerol 1-phosphate; 2-phospho-D-glyceric acid; GMP; 3-phospho-serine; O-phosphonatooxy-D-serine(2-); diphosphate; triphosphate; phosphoenolpyruvate; N(omega)-phospho-L-arginine; carbamoyl phosphate; O-phosphoethanolamine; cysteamine S-phosphate; guanosine 2'-monophosphate; glycerol 2-phosphate(2-); 3'-GMP; 2-phosphoglycolate; 6-phospho-D-gluconate; D-mannose 6-phosphate; 2',3'-cyclic GMP; O(4)-phospho-L-tyrosine; O-phospho-L-threonine; 3-phosphonato-D-glycerate(3-); adenosine 2'-phosphate; 3'-AMP; 2',3'-cyclic AMP; D-mannose 1-phosphate; AMP; N(alpha)-acetyl-L-methionine; L-Methionine S-oxide; 3-sulfino-L-alanine; N-acetyl-L-cysteine; L-cysteate; 2-hydroxyethane-1-sulfonate; acetoacetate; N-acetyl-L-glutamate; UMP; CMP; thymidine 5'-monophosphate; thymidine 3'-monophosphate; cytidine 2'-phosphate; uridine 2'-phosphate; 3'-UMP; 2',3'-cyclic CMP; 2',3'-cyclic UMP.

Boundary reactions, extracellular, both ways: ammonium; D-glucose; H+; iron(2+); oxygen; phosphate; potassium; sodium; sulphate; H2O; chloride; Cu2(+); Mn(2+); Zn(2+); Mg(2+); Ca(2+).

Boundary reactions, extracellular, closed by default: bicarbonate.

Boundary reactions, cytoplasm, leaves the system: biomass.

Boundary reactions, cytoplasm, closed by default: lipid backbone; lipid chain.